Transport, Inner Membrane in Paludibacter propionicigenes WB4
Subsystem of KBase model GCF_000183135.1, a genome-scale metabolic model of Paludibacter propionicigenes WB4. It holds 11 reactions and 13 genes.
The model file names no subsystems; reactions are grouped by the subsystem or pathway that their identifiers have in BiGG, VMH, KEGG or MetaCyc, so a group may be only a fragment of its pathway.

1. Cob(1)alamin transport via ABC system, EC 3.6.3.33
   H2O [cytosol] + ATP [cytosol] + Cbl [extracellular space] → ADP [cytosol] + Phosphate [cytosol] + H+ [cytosol] + Cbl [cytosol]
   Genes: PALPR_RS05325 and PALPR_RS05300 and PALPR_RS07295 and PALPR_RS05305 and PALPR_RS03915 and PALPR_RS02495 and PALPR_RS03885

2. maltose transport via PEP:Pyr PTS
   Phosphoenolpyruvate [cytosol] + Maltose [extracellular space] ⇌ Pyruvate [cytosol] + maltose-6-phosphate [cytosol]
   Genes: PALPR_RS00520

3. D-xylose transport in via proton symport
   H+ [extracellular space] + Xylose [extracellular space] ⇌ H+ [cytosol] + Xylose [cytosol]
   Genes: PALPR_RS03415

4. D-glucuronate transport via proton symport, reversible, EC 2.A.1.14.-
   H+ [extracellular space] + Glucuronate [extracellular space] ⇌ H+ [cytosol] + Glucuronate [cytosol]
   Genes: PALPR_RS02750

5. ATP phosphohydrolase (disaccharide-importing), EC 3.6.3.18
   H2O [cytosol] + ATP [cytosol] + Amylotriose [extracellular space] → ADP [cytosol] + Phosphate [cytosol] + H+ [cytosol] + Amylotriose [cytosol]
   Genes: PALPR_RS00520

6. D-galacturonate transport via proton symport, reversible, EC 2.A.1.14.-
   H+ [extracellular space] + D-Galacturonate [extracellular space] ⇌ H+ [cytosol] + D-Galacturonate [cytosol]
   Genes: PALPR_RS02750

7. Maltose-ABC transport, EC 3.6.3.18, 3.6.3.19, 3.A.1.1.-
   H2O [cytosol] + ATP [cytosol] + Maltose [extracellular space] → ADP [cytosol] + Phosphate [cytosol] + H+ [cytosol] + Maltose [cytosol]
   Genes: PALPR_RS00520

8. manganese transport in via proton symport, EC 2.A.55.-.-
   Mn2+ [extracellular space] + H+ [extracellular space] → Mn2+ [cytosol] + H+ [cytosol]
   Genes: PALPR_RS03995 and PALPR_RS02675

9. monosaccharide-transporting ATPase, EC 3.6.3.17
   H2O [cytosol] + ATP [cytosol] + D-Ribose [extracellular space] → ADP [cytosol] + Phosphate [cytosol] + H+ [cytosol] + D-Ribose [cytosol]
   Genes: PALPR_RS05140

10. maltohexaose transport via ABC system
   H2O [cytosol] + ATP [cytosol] + Maltohexaose [extracellular space] → ADP [cytosol] + Phosphate [cytosol] + H+ [cytosol] + Maltohexaose [cytosol]
   Genes: PALPR_RS00520

11. D-glucose transport via PEP:Pyr PTS
   D-Glucose [extracellular space] + Phosphoenolpyruvate [cytosol] → Pyruvate [cytosol] + D-glucose-6-phosphate [cytosol]